One subsystem of AGORA2 Bifidobacterium animalis lactis AD011, a genome-scale metabolic model of Bifidobacterium animalis lactis AD011, version 2.01: 20 reactions and 15 genes.

- Ethanol + NAD+ <=> Acetaldehyde + H+ + NADH in the cytosol. alcohol dehydrogenase (ethanol) (EC 1.1.1.1, 1.1.1.71), encoded by 442563.3.peg.381.
- D-Glycerate 2-phosphate <=> H2O + Phosphoenolpyruvate in the cytosol. Enolase (EC 4.2.1.11), encoded by 442563.3.peg.1075.
- ADP + H+ + Phosphoenolpyruvate => ATP + Pyruvate in the cytosol. Pyruvate Kinase (EC 2.7.1.40), encoded by 442563.3.peg.1561.
- L-lactate + NAD+ <=> H+ + NADH + Pyruvate in the cytosol. L-Lactate Dehydrogenase (EC 1.1.1.27), encoded by 442563.3.peg.324 or 442563.3.peg.822.
- ATP + D-Glucose 1-phosphate + H+ => ADP alpha-D-glucoside(2-) + Diphosphate in the cytosol. glucose-1-phosphate adenylyltransferase (EC 2.7.7.27), encoded by 442563.3.peg.1490.
- D-glucose + triphosphate(5-) => D-Glucose 6-phosphate + H+ + Diphosphate in the cytosol. Polyphosphate glucokinase (EC 2.7.1.63), encoded by 442563.3.peg.1279.
- D-Glucose 6-phosphate <=> beta-D-glucose 6-phosphate in the cytosol. alpha-D-Glucose 6-phosphate ketol-isomerase (EC 5.3.1.9), encoded by 442563.3.peg.294.
- beta-D-glucose 6-phosphate <=> D-Fructose 6-phosphate in the cytosol. beta-D-Glucose 6-phosphate ketol-isomerase (EC 5.3.1.9), encoded by 442563.3.peg.294.
- ATP + D-Fructose 6-phosphate => ADP + D-Fructose 1,6-bisphosphate + H+ in the cytosol. Phosphofructokinase (EC 2.7.1.11), no gene assigned.
- D-Fructose 1,6-bisphosphate <=> Dihydroxyacetone phosphate + Glyceraldehyde 3-phosphate in the cytosol. Fructose-Bisphosphate Aldolase (EC 4.1.2.13), encoded by 442563.3.peg.124.
- Dihydroxyacetone phosphate <=> Glyceraldehyde 3-phosphate in the cytosol. Triose-Phosphate Isomerase (EC 5.3.1.1), encoded by 442563.3.peg.1426.
- Glyceraldehyde 3-phosphate + NAD+ + phosphate <=> 3-Phospho-D-glyceroyl phosphate + H+ + NADH in the cytosol. Glyceraldehyde-3-Phosphate Dehydrogenase (EC 1.2.1.12, 1.2.1.59), encoded by 442563.3.peg.768.
- 3-Phospho-D-glycerate + ATP <=> 3-Phospho-D-glyceroyl phosphate + ADP in the cytosol. Phosphoglycerate Kinase (EC 2.7.2.3), encoded by 442563.3.peg.1427 and 442563.3.peg.1428.
- D-Glucose 6-phosphate <=> D-Fructose 6-phosphate in the cytosol. Glucose-6-Phosphate Isomerase (EC 5.3.1.9), encoded by 442563.3.peg.294.
- D-Glucose 1-phosphate <=> D-Glucose 6-phosphate in the cytosol. Phosphoglucomutase (EC 5.4.2.2, 5.4.2.5, 5.4.2.8), encoded by 442563.3.peg.428.
- ATP + D-glucose => ADP + D-Glucose 6-phosphate + H+ in the cytosol. Hexokinase (D-Glucose:ATP) (EC 2.7.1.1, 2.7.1.2), no gene assigned.
- S-Acetyldihydrolipoamide + CoA <=> Acetyl-CoA + dihydrolipoamide in the cytosol. pyruvate dehydrogenase (dihydrolipoamide) reversible (EC 2.3.1.12), no gene assigned.
- dihydrolipoamide + NAD+ => H+ + lipoamide + NADH in the cytosol. pyruvate dehydrogenase (dihydrolipoamide dehydrogenase) (EC 1.8.1.4), no gene assigned.
- ATP + D-Tagatose 6-phosphate => ADP + H+ + D-Tagatose 1,6-biphosphate in the cytosol. Phosphofructokinase (EC 2.7.1.11), no gene assigned.
- D-Glycerate 2-phosphate <=> 3-Phospho-D-glycerate in the cytosol. Phosphoglycerate Mutase (EC 5.4.2.1, 5.4.2.11, 5.4.2.12), encoded by 442563.3.peg.448.

Subsystem: Glycolysis/gluconeogenesis